One subsystem of iMO1086 (pauljensen/metdraw), a genome-scale metabolic model of Pseudomonas aeruginosa PAO1: 9 reactions and 22 genes.

1. D-Glucuronolactone lactonohydrolase
   H2O + D-Glucuronolactone <=> D-Glucuronate + H+  (cytoplasm)
   Genes: PA5312 or PA0219 or exaC [PA1984] or PA4022 or PA4073 or PA4189 or PA4899 or PA1027

2. URAt2r
   Uracil [extracellular] + H+ [extracellular] <=> Uracil [cytoplasm] + H+ [cytoplasm]
   Genes: uraA [PA4647] or PA2938 or PA1507 or PA0352 or PA0166 or PA4719

3. O2t
   Oxygen [extracellular] <=> Oxygen [cytoplasm]

4. 3-hydroxybutyrate-CoA-acyl carrier protein transferase
   (R)-3-Hydroxybutanoyl-[acyl-carrier protein] + CoA <=> acyl carrier protein + (R)-3-Hydroxybutanoyl-CoA  (cytoplasm)
   Genes: PA0730

5. D-Lysine:2-oxoglutarate aminotransferase
   2-Oxoglutarate + D-Lysine => 6-Amino-2-oxohexanoate + D-Glutamate  (cytoplasm)
   Genes: PA3139

6. 6-Amino-2-oxohexanoate >=< delta1-Piperideine-2-carboxylate + H2O
   6-Amino-2-oxohexanoate <=> H2O + delta1-Piperideine-2-carboxylate  (cytoplasm)
   Genes: PA3139

7. GTP pyrophosphate-lyase (cyclizing)
   H+ + GTP => Pyrophosphate + 3',5'-Cyclic GMP  (cytoplasm)
   Genes: cyaA [PA5272]

8. cis-9-hexadecenoyl-[acyl-carrier protein]:malonyl-[acyl-carrier-protein] C-acyltransferase
   cis-9-hexadecenoyl-acp + Malonyl-[acyl-carrier protein] + H+ => CO2 + acyl carrier protein + cis-3-oxo-oxadec-11-enoyl-ACP  (cytoplasm)
   Genes: fabB [PA1609]

9. 3-Methyl-2-oxopentanoate:NAD+ oxidoreductase(CoA-mehtylpropanoylating)
   (S)-3-Methyl-2-oxopentanoate + CoA + NAD+ => CO2 + 2-Methylbutanoyl-CoA + NADH  (cytoplasm)
   Genes: lpdV [PA2250] and bkdA1 [PA2247] and bkdA2 [PA2248] and bkdB [PA2249]

Genes: PA5312, PA0219, exaC, PA4022, PA4073, PA4189, PA4899, PA1027, PA3139, uraA, PA2938, PA1507, PA0352, PA0166, PA4719, PA0730, cyaA, fabB, lpdV, bkdA1, bkdA2, bkdB

Subsystem: Nicotinate and nicotinamide metabolism